AGORA2 Parabacteroides merdae CL03T12C32: Terpenoid backbone biosynthesis
Organism: Parabacteroides merdae CL03T12C32
15 reactions and 14 genes.
Reactions are grouped by the subsystem they have in other AGORA2 strains.

1. 1-deoxy-D-xylulose 5-phosphate synthase, EC 4.1.3.37
   Glyceraldehyde 3-phosphate + H+ + Pyruvate => CO2 + 1-deoxy-D-xylulose 5-phosphate  (cytoplasm)
   Genes: 999420.3.2507.peg

2. 1-deoxy-D-xylulose reductoisomerase, reversible, EC 1.1.1.267
   1-deoxy-D-xylulose 5-phosphate + H+ + NADPH <=> 2-C-methyl-D-erythritol 4-phosphate + NADP+  (cytoplasm)
   Genes: HMPREF1060_RS19900 or WP_005648386.1

3. 2-C-methyl-D-erythritol 4-phosphate cytidylyltransferase, EC 2.7.7.60
   2-C-methyl-D-erythritol 4-phosphate + CTP + H+ => 4-(cytidine 5-diphospho)-2-C-methyl-D-erythritol + Diphosphate  (cytoplasm)
   Genes: HMPREF1060_RS14425 or WP_036658682.1

4. 4-(cytidine 5-diphospho)-2-C-methyl-D-erythritol kinase, EC 2.7.1.148
   4-(cytidine 5-diphospho)-2-C-methyl-D-erythritol + ATP => 2-phospho-4-(cytidine 5-diphospho)-2-C-methyl-D-erythritol + ADP + H+  (cytoplasm)
   Genes: HMPREF1060_RS03015

5. 2-C-methyl-D-erythritol 2,4-cyclodiphosphate synthase, EC 4.6.1.12
   2-phospho-4-(cytidine 5-diphospho)-2-C-methyl-D-erythritol => 2-C-methyl-D-erythritol 2,4-cyclodiphosphate + CMP  (cytoplasm)
   Genes: WP_005644630.1 or HMPREF1060_RS07735

6. 2C-methyl-D-erythritol 2,4 cyclodiphosphate dehydratase, EC 1.17.7.1
   2-C-methyl-D-erythritol 2,4-cyclodiphosphate + NADH => 1-hydroxy-2-methyl-2-(E)-butenyl 4-diphosphate + H2O + NAD+  (cytoplasm)
   Genes: HMPREF1060_RS08930

7. 1-hydroxy-2-methyl-2-(E)-butenyl 4-diphosphate reductase (dmpp), EC 1.17.1.2
   1-hydroxy-2-methyl-2-(E)-butenyl 4-diphosphate + H+ + NADH => Dimethylallyl diphosphate + H2O + NAD+  (cytoplasm)
   Genes: WP_005648187.1 or HMPREF1060_RS19300

8. 4-hydroxy-3-methylbut-2-enyl diphosphate reductase (NADP), reversible, EC 1.17.1.2
   1-hydroxy-2-methyl-2-(E)-butenyl 4-diphosphate + H+ + NADPH <=> Dimethylallyl diphosphate + H2O + NADP+  (cytoplasm)
   Genes: WP_005648187.1 or HMPREF1060_RS19300

9. dimethylallyl-diphosphate:leachianone-G 2-dimethylallyltransferase
   Dimethylallyl diphosphate + Leachianone G <=> Diphosphate + Sophoraflavanone G  (cytoplasm)
   Genes: HMPREF1060_RS18050 or HMPREF1060_RS13155

10. dimethylallyl-diphosphate:naringenin 8-dimethylallyltransferase
   Dimethylallyl diphosphate + Naringenin <=> Flavaprenin + Diphosphate  (cytoplasm)
   Genes: HMPREF1060_RS00270

11. 1-hydroxy-2-methyl-2-(E)-butenyl 4-diphosphate reductase (ipdp), EC 1.17.1.2
   1-hydroxy-2-methyl-2-(E)-butenyl 4-diphosphate + H+ + NADH => H2O + Isopentenyl diphosphate + NAD+  (cytoplasm)
   Genes: WP_005648187.1 or HMPREF1060_RS19300

12. all-trans-Heptaprenyltransferase, EC 2.5.1.90
   all-trans-Heptaprenyl diphosphate + Isopentenyl diphosphate => all-trans-Octaprenyl diphosphate + Diphosphate  (cytoplasm)

13. trans-hexaprenyltranstransferase, EC 2.5.1.30
   all-trans-Hexaprenyl diphosphate + Isopentenyl diphosphate => all-trans-Heptaprenyl diphosphate + Diphosphate  (cytoplasm)

14. Hexaprenyl-pyrophosphate-synthase, EC 2.5.1.83
   Farnesyl diphosphate + 3 Isopentenyl diphosphate => all-trans-Hexaprenyl diphosphate + 3 Diphosphate  (cytoplasm)

15. isopentenyl-diphosphateNAD(P)+ oxidoreductase, EC 1.17.1.2
   1-hydroxy-2-methyl-2-(E)-butenyl 4-diphosphate + H+ + NADPH => H2O + Isopentenyl diphosphate + NADP+  (cytoplasm)
   Genes: WP_005648187.1 or HMPREF1060_RS19300